SRR9205781.asm1 (Gibbons-Lab/2021_microbiome_course_data): Transport
Organism: an organism or community that the file does not name
138 reactions and 91 genes.
The model file names no subsystems; reactions are grouped by the subsystem or pathway that their identifiers have in BiGG, VMH, KEGG or MetaCyc, so a group may be only a fragment of its pathway.

1. 2 Phosphoglycolate transport inout via proton symport (2PGLYCt6)
   2-Phosphoglycolate [extracellular space] + H+ [extracellular space] <-> 2-Phosphoglycolate [cytosol] + H+ [cytosol]

2. 3  AMP transport inout via proton symport (3AMPt6)
   3 AMP [extracellular space] + H+ [extracellular space] -> 3 AMP [cytosol] + H+ [cytosol]

3. 3  CMP transport in via proton symport (3CMPt6)
   3 CMP [extracellular space] + H+ [extracellular space] -> 3 CMP [cytosol] + H+ [cytosol]

4. 3 methylbutanoic acid transport H symport (3MBAt6)
   3 methylbutanoic acid [cytosol] + H+ [cytosol] <-> 3 methylbutanoic acid [extracellular space] + H+ [extracellular space]

5. 3  UMP transport in via proton symport (3UMPt6)
   3 UMP [extracellular space] + H+ [extracellular space] -> 3 UMP [cytosol] + H+ [cytosol]

6. MNXR68734 (4HBAt)
   4-Hydroxy-benzyl alcohol [extracellular space] <-> 4-Hydroxy-benzyl alcohol [cytosol]

7. Trans-4-Hydroxy-L-proline transport (transport mechanism unknown - evidence from biolog data) (4HPRO_LT_Et)
   Trans 4 Hydroxy L proline [extracellular space] <-> Trans 4 Hydroxy L proline [cytosol]

8. 5 Methylthio D ribose transport inout via proton symport (5MTRt2)
   5-Methylthio-D-ribose [extracellular space] + H+ [extracellular space] -> 5-Methylthio-D-ribose [cytosol] + H+ [cytosol]

9. L-alanine transport via ABC system (ALAabc)
   L-Alanine [extracellular space] + ATP [cytosol] + H2O [cytosol] -> ADP [cytosol] + L-Alanine [cytosol] + H+ [cytosol] + Phosphate [cytosol]
   Genes: k141_23_14 or k141_48_138 or k141_60_107 or k141_73_115

10. L-arabinose transport via proton symport (ARBt2r)
   L-Arabinose [extracellular space] + H+ [extracellular space] -> L-Arabinose [cytosol] + H+ [cytosol]
   Genes: k141_41_119

11. L asparagine reversible transport via proton symport (ASNt2r)
   L-Asparagine [extracellular space] + H+ [extracellular space] -> L-Asparagine [cytosol] + H+ [cytosol]
   Genes: k141_58_7

12. Arsenite transport via diffusion (extracellular to cytoplasm) (ASO3tex_1)
   Arsenite [cytosol] <-> Arsenite [extracellular space]

13. L-aspartate transport via ABC system (ASPabc), EC 3.6.3.21
   L-Aspartate [extracellular space] + ATP [cytosol] + H2O [cytosol] -> ADP [cytosol] + L-Aspartate [cytosol] + H+ [cytosol] + Phosphate [cytosol]
   Genes: k141_105_6 or k141_23_14 or k141_48_138 or k141_60_107 or k141_73_113

14. L aspartate reversible transport via proton symport (ASPt2r)
   L-Aspartate [extracellular space] + H+ [extracellular space] -> L-Aspartate [cytosol] + H+ [cytosol]
   Genes: k141_58_7

15. Biotin ABC transporter (BTNt)
   ATP [cytosol] + Biotin [extracellular space] + H2O [cytosol] -> ADP [cytosol] + Biotin [cytosol] + H+ [cytosol] + Phosphate [cytosol]
   Genes: k141_11_42

16. Calcium efflux  via ABC system (CA2abc1), EC 3.6.3.8
   ATP [cytosol] + Calcium [cytosol] + H2O [cytosol] -> ADP [cytosol] + Calcium [extracellular space] + H+ [cytosol] + Phosphate [cytosol]
   Genes: k141_126_26

17. Cytochrome c peroxidase (CCPpp)
   2 Ferrocytochrome c C42H53FeN8O6S2 [cytosol] + Hydrogen peroxide [periplasm] -> 2 Ferricytochrome c C42H52FeN8O6S2 [cytosol] + 2 H2O [periplasm]
   Genes: k141_59_204

18. Cadmium transport out via ABC system (CD2abc1), EC 3.6.3.3, 3.6.3.46
   ATP [cytosol] + Cadmium [cytosol] + H2O [cytosol] -> ADP [cytosol] + Cadmium [extracellular space] + H+ [cytosol] + Phosphate [cytosol]
   Genes: k141_112_3

19. Choline transport via ABC system (CHLabc)
   ATP [cytosol] + Choline [extracellular space] + H2O [cytosol] -> ADP [cytosol] + Choline [cytosol] + H+ [cytosol] + Phosphate [cytosol]
   Genes: k141_118_8 or (k141_118_8 and k141_59_135)

20. Choline sulfate transport in via ABC system (CHOLSabc_1)
   ATP [cytosol] + Choline sulfate [extracellular space] + H2O [cytosol] -> ADP [cytosol] + Choline sulfate [cytosol] + H+ [cytosol] + Phosphate [cytosol]
   Genes: k141_118_8

21. MNXR1163 (CHSTEROLt_1)
   ATP [cytosol] + Chsterol c [extracellular space] + H2O [cytosol] -> ADP [cytosol] + Chsterol c [cytosol] + H+ [cytosol] + Phosphate [cytosol]
   Genes: k141_73_114

22. COAt
   Coenzyme A [extracellular space] <-> Coenzyme A [cytosol]

23. L-carnitine transport via ABC system (CRNabc)
   ATP [cytosol] + L-Carnitine [extracellular space] + H2O [cytosol] -> ADP [cytosol] + L-Carnitine [cytosol] + H+ [cytosol] + Phosphate [cytosol]
   Genes: k141_118_8

24. L-cysteine transport via ABC system (CYSabc), EC 3.6.3.21
   ATP [cytosol] + L-Cysteine [extracellular space] + H2O [cytosol] -> ADP [cytosol] + L-Cysteine [cytosol] + H+ [cytosol] + Phosphate [cytosol]
   Genes: k141_23_14 or k141_48_138 or k141_60_107

25. Major Facilitator(MFS) TCDB:2.A.1.14.6 (Clt)
   Chloride [extracellular space] <-> Chloride [cytosol]
   Genes: k141_73_13

26. D-alanine transport via proton symport (DALAt2r)
   D-Alanine [extracellular space] + H+ [extracellular space] -> D-Alanine [cytosol] + H+ [cytosol]
   Genes: k141_74_8

27. Dodecanoate transport via proton symport (DDCAt2pp)
   Dodecanoate (n-C12:0) [periplasm] + H+ [periplasm] -> Dodecanoate (n-C12:0) [cytosol] + H+ [cytosol]

28. 5-Deoxy-D-ribose transport by diffusion (DRIBtex_1)
   5'-deoxyribose [cytosol] -> 5'-deoxyribose [extracellular space]

29. D-serine transport via proton symport (DSERt2)
   H+ [extracellular space] + D-Serine [extracellular space] -> H+ [cytosol] + D-Serine [cytosol]
   Genes: k141_74_8

30. 1-deoxy-d-xyluose transport (DXYLUDtex)
   1-deoxy-D-xylulose [extracellular space] <-> 1-deoxy-D-xylulose [periplasm]

31. Iron (II) transport via ABC system (FE2abc)
   ATP [cytosol] + Fe2+ [extracellular space] + H2O [cytosol] -> ADP [cytosol] + Fe2+ [cytosol] + H+ [cytosol] + Phosphate [cytosol]
   Genes: k141_27_199 or k141_87_56 or k141_95_7 or k141_95_8 or (k141_128_8 and k141_95_7)

32. Iron (III) transport via ABC system (FE3abc), EC 3.6.3.30
   ATP [cytosol] + Iron (Fe3+) [extracellular space] + H2O [cytosol] -> ADP [cytosol] + Iron (Fe3+) [cytosol] + H+ [cytosol] + Phosphate [cytosol]
   Genes: k141_11_27 or k141_128_9 or k141_79_9 or k141_95_7 or k141_95_8 or (k141_128_9 and k141_95_8) or (k141_79_9 and k141_95_8) or (k141_95_7 and k141_95_8)

33. Iron  III  dicitrate transport via ABC system (FEDCabc)
   ATP [cytosol] + 2 Citrate [extracellular space] + Iron (Fe3+) [extracellular space] + H2O [cytosol] -> ADP [cytosol] + 2 Citrate [cytosol] + Iron (Fe3+) [cytosol] + H+ [cytosol] + Phosphate [cytosol]
   Genes: k141_59_90 or k141_69_34 or k141_79_9 or k141_95_7 or (k141_128_8 and k141_79_9) or (k141_128_8 and k141_95_7)

34. D-fructose transport in via proton symport (periplasm) (FRUt3)
   D-Fructose [periplasm] + H+ [periplasm] -> D-Fructose [cytosol] + H+ [cytosol]
   Genes: k141_19_57

35. D-galactonate transport via proton symport, reversible (GALCTNt2r)
   D-Galactonate [extracellular space] + H+ [extracellular space] -> D-Galactonate [cytosol] + H+ [cytosol]
   Genes: k141_96_75

36. Galactarate transport in via proton symport (GALCTRt2)
   D Galactarate [extracellular space] + H+ [extracellular space] -> D Galactarate [cytosol] + H+ [cytosol]

37. Galactitol transport via PEP:Pyr PTS (GALTpts)
   Galactitol [extracellular space] + Phosphoenolpyruvate [cytosol] -> Galactitol 1-phosphate [cytosol] + Pyruvate [cytosol]
   Genes: k141_132_33

38. Galactose transport via PTS (GALpts)
   D-Galactose [extracellular space] + Phosphoenolpyruvate [cytosol] <-> D-Galactose 6-phosphate [cytosol] + Pyruvate [cytosol]

39. D-galacturonate transport via proton symport, reversible (GALURt2r)
   D-Galacturonate [extracellular space] + H+ [extracellular space] -> D-Galacturonate [cytosol] + H+ [cytosol]
   Genes: k141_132_36

40. D galactose transport in via proton symport (GALt2)
   D-Galactose [extracellular space] + H+ [extracellular space] -> D-Galactose [cytosol] + H+ [cytosol]
   Genes: k141_41_119 or k141_60_74 or k141_60_85

41. D gluconate transport via proton symport (GLCNt2ir)
   D Gluconate [extracellular space] + H+ [extracellular space] -> D Gluconate [cytosol] + H+ [cytosol]

42. D-glucuronate transport via proton symport, reversible (GLCURt2r)
   D-Glucuronate [extracellular space] + H+ [extracellular space] -> D-Glucuronate [cytosol] + H+ [cytosol]
   Genes: k141_132_36

43. L-glutamine transport via ABC system (GLNabc), EC 3.6.3.21
   ATP [cytosol] + L-Glutamine [extracellular space] + H2O [cytosol] -> ADP [cytosol] + L-Glutamine [cytosol] + H+ [cytosol] + Phosphate [cytosol]
   Genes: k141_105_6 or k141_106_113 or k141_23_14 or k141_48_138 or k141_59_43 or k141_60_107

44. Glucan transport via ATP transporter (GLUCAN2abc)
   ATP [cytosol] + Beta-1,3/1,4-glucan (Barley, n=6, Glc beta1->3,4 Glc) [extracellular space] + H2O [cytosol] -> ADP [cytosol] + Beta-1,3/1,4-glucan (Barley, n=6, Glc beta1->3,4 Glc) [cytosol] + H+ [cytosol] + Phosphate [cytosol]

45. Glucan transport via ATP transporter (GLUCANabc)
   ATP [cytosol] + Beta-1,3/1,4-glucan (Barley, n=4, Glc beta1->3,4 Glc) [extracellular space] + H2O [cytosol] -> ADP [cytosol] + Beta-1,3/1,4-glucan (Barley, n=4, Glc beta1->3,4 Glc) [cytosol] + H+ [cytosol] + Phosphate [cytosol]

46. L-glutamate transport via ABC system (GLUabc), EC 3.6.3.21
   ATP [cytosol] + L-Glutamate [extracellular space] + H2O [cytosol] -> ADP [cytosol] + L-Glutamate [cytosol] + H+ [cytosol] + Phosphate [cytosol]
   Genes: k141_105_6 or k141_23_14 or k141_48_138 or k141_60_107 or k141_73_113

47. Glycine betaine transport via ABC system (GLYBabc)
   ATP [cytosol] + Glycine betaine [extracellular space] + H2O [cytosol] -> ADP [cytosol] + Glycine betaine [cytosol] + H+ [cytosol] + Phosphate [cytosol]
   Genes: k141_118_8 or (k141_118_7 and k141_118_8) or (k141_118_8 and k141_59_135) or (k141_118_6 and k141_118_7 and k141_118_8)

48. Glycerol-3-phosphate : phosphate antiporter (GLYC3Pt6)
   Glycerol 3-phosphate [extracellular space] + Phosphate [cytosol] -> Glycerol 3-phosphate [cytosol] + Phosphate [extracellular space]
   Genes: k141_96_75

49. Glycine transport via ABC system (GLYabcpp)
   ATP [cytosol] + Glycine [periplasm] + H2O [cytosol] -> ADP [cytosol] + Glycine [cytosol] + H+ [cytosol] + Phosphate [cytosol]
   Genes: k141_105_6 or k141_17_147

50. Glutathione transport (GTHRDt2_1)
   ATP [cytosol] + Reduced glutathione [extracellular space] + H2O [cytosol] -> ADP [cytosol] + Reduced glutathione [cytosol] + H+ [cytosol] + Phosphate [cytosol]
   Genes: k141_105_6 or k141_60_107

51. H2s transport (diffusion) (H2St1)
   Hydrogen sulfide [cytosol] <-> Hydrogen sulfide [extracellular space]
   Genes: none (spontaneous)

52. Bicarbonate transport via ABC (HCO3abc)
   ATP [cytosol] + H2O [cytosol] + Bicarbonate [extracellular space] -> ADP [cytosol] + H+ [cytosol] + Bicarbonate [cytosol] + Phosphate [cytosol]
   Genes: k141_59_30

53. Heme transport via ABC system (HEMEti), EC 3.6.3.41
   ATP [cytosol] + H2O [cytosol] + Protoheme [extracellular space] -> ADP [cytosol] + H+ [cytosol] + Protoheme [cytosol] + Phosphate [cytosol]
   Genes: k141_128_8

54. THIA Transport (HIAt)
   3-[(3aS,4S,5R,7aS)-5-hydroxy-7a-methyl-1-oxo-octahydro-1H-indene-4-carboxylate [extracellular space] <-> 3-[(3aS,4S,5R,7aS)-5-hydroxy-7a-methyl-1-oxo-octahydro-1H-indene-4-carboxylate [cytosol]

55. L-histidine transport via ABC system (HISabc), EC 3.6.3.21
   ATP [cytosol] + H2O [cytosol] + L-Histidine [extracellular space] -> ADP [cytosol] + H+ [cytosol] + L-Histidine [cytosol] + Phosphate [cytosol]
   Genes: k141_23_14 or k141_48_138 or k141_60_107 or k141_73_113

56. Hydroxymethl pyrimidine phosphate ABC transport (HMPPtr)
   4-Amino-5-hydroxymethyl-2-methylpyrimidine [extracellular space] + ATP [cytosol] + H2O [cytosol] -> 4-Amino-5-hydroxymethyl-2-methylpyrimidine [cytosol] + ADP [cytosol] + H+ [cytosol] + Phosphate [cytosol]
   Genes: k141_101_7

57. Na+/succinate symporter (HMR_9610)
   Sodium [extracellular space] + Succinate [extracellular space] -> Sodium [cytosol] + Succinate [cytosol]
   Genes: k141_89_60

58. Ydroxyphenylacetate transport in via proton symporter (HPACt2r)
   4-Hydroxyphenylacetate [extracellular space] + H+ [extracellular space] -> 4-Hydroxyphenylacetate [cytosol] + H+ [cytosol]

59. L-isoleucine transport via ABC system (ILEabc)
   ATP [cytosol] + H2O [cytosol] + L-Isoleucine [extracellular space] -> ADP [cytosol] + H+ [cytosol] + L-Isoleucine [cytosol] + Phosphate [cytosol]
   Genes: k141_23_14 or k141_48_138 or k141_60_107 or k141_73_115

60. Inositol transport in via ABC transport (INSTabc)
   ATP [cytosol] + H2O [cytosol] + Myo-Inositol [extracellular space] -> ADP [cytosol] + H+ [cytosol] + Myo-Inositol [cytosol] + Phosphate [cytosol]
   Genes: k141_48_90

61. Inositol transport in via proton symport (INSTt2)
   H+ [extracellular space] + Myo-Inositol [extracellular space] -> H+ [cytosol] + Myo-Inositol [cytosol]
   Genes: k141_40_38 or k141_41_119 or k141_60_74

62. Cysteate transport via ABC system (LCYSTabc)
   L-Cysteate [extracellular space] + ATP [cytosol] + H2O [cytosol] -> L-Cysteate [cytosol] + ADP [cytosol] + H+ [cytosol] + Phosphate [cytosol]
   Genes: k141_17_94

63. L-leucine transport via ABC system (LEUabc)
   ATP [cytosol] + H2O [cytosol] + L-Leucine [extracellular space] -> ADP [cytosol] + H+ [cytosol] + L-Leucine [cytosol] + Phosphate [cytosol]
   Genes: k141_23_14 or k141_48_138 or k141_60_107 or k141_73_115

64. Lipoate transport via proton symport (LIPOPBt)
   H+ [extracellular space] + Lipoate [extracellular space] -> H+ [cytosol] + Lipoate [cytosol]
   Genes: k141_23_28

65. Laminoribiose transport via ABC-transporter (LMN2abc)
   ATP [cytosol] + H2O [cytosol] + Laminaribiose [extracellular space] -> ADP [cytosol] + H+ [cytosol] + Laminaribiose [cytosol] + Phosphate [cytosol]

66. D-Malate transport (transport mechanism unknown - evidence from biolog data) (MAL_D_Et)
   D-Malate [extracellular space] <-> D-Malate [cytosol]

67. L malate reversible transport via proton symport (MALt2r)
   H+ [extracellular space] + L-Malate [extracellular space] -> H+ [cytosol] + L-Malate [cytosol]
   Genes: k141_58_7

68. Namalate symporter (MALt4)
   L-Malate [extracellular space] + Sodium [extracellular space] -> L-Malate [cytosol] + Sodium [cytosol]
   Genes: k141_89_60

69. Mannotetraose transport via ABC transporter (MANTTRabc)
   ATP [cytosol] + H2O [cytosol] + Mannotetraose [extracellular space] -> ADP [cytosol] + H+ [cytosol] + Mannotetraose [cytosol] + Phosphate [cytosol]

70. L methionine R oxide transport via ABC system (METSRabc)
   ATP [cytosol] + H2O [cytosol] + L methionine R oxide [extracellular space] -> ADP [cytosol] + H+ [cytosol] + L methionine R oxide [cytosol] + Phosphate [cytosol]
   Genes: k141_118_8 or k141_130_11

71. L methionine S oxide transport via ABC system (METSabc)
   ATP [cytosol] + H2O [cytosol] + L Methionine S oxide [extracellular space] -> ADP [cytosol] + H+ [cytosol] + L Methionine S oxide [cytosol] + Phosphate [cytosol]
   Genes: k141_118_8 or k141_130_11

72. L-methionine transport via ABC system (METabc)
   ATP [cytosol] + H2O [cytosol] + L-Methionine [extracellular space] -> ADP [cytosol] + H+ [cytosol] + L-Methionine [cytosol] + Phosphate [cytosol]
   Genes: k141_118_8 or k141_130_11 or k141_23_14 or k141_27_24 or k141_48_138 or k141_59_135 or k141_60_107

73. Na+/fumarate symporter (MFUMt8)
   Fumarate [extracellular space] + Sodium [extracellular space] -> Fumarate [cytosol] + Sodium [cytosol]
   Genes: k141_89_60

74. Methanesulfonate transport via ABC system (MSO3abc)
   ATP [cytosol] + H2O [cytosol] + Methanesulfonate [extracellular space] -> ADP [cytosol] + H+ [cytosol] + Methanesulfonate [cytosol] + Phosphate [cytosol]
   Genes: k141_17_94

75. NADH: quinone oxidoreductas, NQR-type (NADHNQR)
   4 H+ [cytosol] + Sodium [cytosol] + Nicotinamide adenine dinucleotide - reduced [cytosol] + Ubiquinone-8 [cytosol] -> 3 H+ [periplasm] + Sodium [periplasm] + Nicotinamide adenine dinucleotide [cytosol] + Ubiquinol-8 [cytosol]
   Genes: k141_17_59 and k141_17_60 and k141_17_61 and k141_17_63

76. Potassium/sodium symport system (periplasm) (NAKt2pp)
   Potassium [periplasm] + Sodium [periplasm] -> Potassium [cytosol] + Sodium [cytosol]
   Genes: k141_108_3

77. Potassium transport via uniport (facilitated diffusion) (Kt1)
   Potassium [extracellular space] <-> Potassium [cytosol]
   Genes: k141_74_19

78. NAKtr
   Potassium [cytosol] + Sodium [extracellular space] -> Potassium [extracellular space] + Sodium [cytosol]
   Genes: k141_3_7

79. Potassium ABC transporter (Kabc), EC 3.6.3.10, 3.6.3.12
   ATP [cytosol] + H2O [cytosol] + Potassium [extracellular space] -> ADP [cytosol] + H+ [cytosol] + Potassium [cytosol] + Phosphate [cytosol]
   Genes: k141_40_18 or k141_55_1 or k141_55_2 or (k141_55_1 and k141_55_2) or (k141_55_1 and k141_55_2 and k141_55_3)

80. Sodium proton antiporter (H:NA is 2) (NAt3_2)
   2 H+ [extracellular space] + Sodium [cytosol] -> 2 H+ [cytosol] + Sodium [extracellular space]
   Genes: k141_123_21 or k141_72_62 or (k141_123_21 and k141_96_26)

81. Ammonia ireversible transport (periplasm) (NH4tpp_1)
   H+ [periplasm] + Ammonium [periplasm] -> H+ [cytosol] + Ammonium [cytosol]
   Genes: k141_89_65

82. OXAt_1
   Oxalate [extracellular space] <-> Oxalate [cytosol]

83. PIMEtr
   Pimelate [extracellular space] -> Pimelate [cytosol]

84. Phosphate transport via ABC system (PIabc), EC 3.6.3.27
   ATP [cytosol] + H2O [cytosol] + Phosphate [extracellular space] -> ADP [cytosol] + H+ [cytosol] + 2 Phosphate [cytosol]
   Genes: k141_108_34 or k141_61_14 or k141_61_15 or k141_61_16 or k141_61_17 or (k141_61_14 and k141_61_15) or (k141_61_14 and k141_61_16) or (k141_61_14 and k141_61_15 and k141_61_16) or (k141_61_14 and k141_61_15 and k141_61_17) or (k141_61_14 and k141_61_16 and k141_61_17) or (k141_61_14 and k141_61_15 and k141_61_16 and k141_61_17)

85. Phosphate transport in/out via three Na+ symporter (PIt7)
   3 Sodium [extracellular space] + Phosphate [extracellular space] -> 3 Sodium [cytosol] + Phosphate [cytosol]
   Genes: k141_126_13

86. Inorganic diphosphatase (sodium translocation) (PPANA)
   H2O [cytosol] + Sodium [cytosol] + Diphosphate [cytosol] -> H+ [cytosol] + Sodium [extracellular space] + 2 Phosphate [cytosol]
   Genes: k141_130_6

87. Diphosphate transport in via ABC system (PPIabc)
   ATP [cytosol] + H2O [cytosol] + Diphosphate [extracellular space] -> ADP [cytosol] + H+ [cytosol] + Phosphate [cytosol] + Diphosphate [cytosol]
   Genes: k141_61_14 and k141_61_16 and k141_61_17

88. Diphosphate transporter, (PPItex)
   H+ [extracellular space] + Diphosphate [extracellular space] -> H+ [cytosol] + Diphosphate [cytosol]
   Genes: k141_108_34

89. L-proline transport via ABC system (PROabc)
   ATP [cytosol] + H2O [cytosol] + L-Proline [extracellular space] -> ADP [cytosol] + H+ [cytosol] + Phosphate [cytosol] + L-Proline [cytosol]
   Genes: k141_23_14 or k141_48_138 or k141_60_107 or (k141_118_7 and k141_118_8) or (k141_118_6 and k141_118_7 and k141_118_8)

90. Putrescine transport via ABC system (PTRCabc), EC 3.6.3.31
   ATP [cytosol] + H2O [cytosol] + Putrescine [extracellular space] -> ADP [cytosol] + H+ [cytosol] + Phosphate [cytosol] + Putrescine [cytosol]
   Genes: k141_11_27 or (k141_11_25 and k141_11_27) or (k141_11_26 and k141_11_27) or (k141_11_24 and k141_11_25 and k141_11_27) or (k141_11_24 and k141_11_25 and k141_11_26 and k141_11_27)

91. Agmatine/putrescine antiporter (periplasm) (AGMPTRCtpp)
   Agmatine [periplasm] + Putrescine [cytosol] <-> Agmatine [cytosol] + Putrescine [periplasm]

92. Raffinose transport in via proton symport (RAFFINt2)
   H+ [extracellular space] + Raffinose [extracellular space] -> H+ [cytosol] + Raffinose [cytosol]

93. Riboflavin transport in via proton symport (RIBFLVt2)
   H+ [extracellular space] + Riboflavin C17H20N4O6 [extracellular space] -> H+ [cytosol] + Riboflavin C17H20N4O6 [cytosol]
   Genes: k141_11_42

94. SALCt
   Salicylate [extracellular space] <-> Salicylate [cytosol]

95. L-serine transport via ABC system (periplasm) (SERabcpp)
   ATP [cytosol] + H2O [cytosol] + L-Serine [periplasm] -> ADP [cytosol] + H+ [cytosol] + Phosphate [cytosol] + L-Serine [cytosol]
   Genes: k141_17_147

96. Siderophore Mediated Iron Acquisition: Staphyloferrin A transport via ABC (SMIA1abc)
   ATP [cytosol] + H2O [cytosol] + Iron bound extracellular staphyloferrin B [extracellular space] -> ADP [cytosol] + Fe2+ [cytosol] + H+ [cytosol] + Phosphate [cytosol] + Staphyloferrin B [cytosol]
   Genes: k141_95_7

97. STFRNBt
   Staphyloferrin B [cytosol] -> Staphyloferrin B [extracellular space]

98. Siderophore Mediated Iron Acquisition: Staphyloferrin B transport via ABC (SMIA2abc)
   ATP [cytosol] + H2O [cytosol] + Iron bound extracellular staphyloferrin A [extracellular space] -> ADP [cytosol] + Fe2+ [cytosol] + H+ [cytosol] + Phosphate [cytosol] + Staphyloferrin A [cytosol]
   Genes: k141_128_8 and k141_95_7

99. Siderophore Mediated Iron Acquisition: Staphyloferrin A export (SMIA1Eabc)
   ATP [cytosol] + H2O [cytosol] + Staphyloferrin A [cytosol] -> ADP [cytosol] + H+ [cytosol] + Phosphate [cytosol] + Staphyloferrin A [extracellular space]
   Genes: k141_95_7

100. Sulfate transport in via proton symport (SO4t2)
   H+ [extracellular space] + Sulfate [extracellular space] -> H+ [cytosol] + Sulfate [cytosol]
   Genes: k141_80_67

101. Spermidine transport via ABC system (SPMDabc), EC 3.6.3.31
   ATP [cytosol] + H2O [cytosol] + Spermidine [extracellular space] -> ADP [cytosol] + H+ [cytosol] + Phosphate [cytosol] + Spermidine [cytosol]
   Genes: k141_11_25 or k141_11_27 or (k141_11_25 and k141_11_27) or (k141_11_26 and k141_11_27) or (k141_11_24 and k141_11_25 and k141_11_27) or (k141_11_24 and k141_11_25 and k141_11_26 and k141_11_27)

102. Sulfate transport via ABC system (SULabc), EC 3.6.3.25
   ATP [cytosol] + H2O [cytosol] + Sulfate [extracellular space] -> ADP [cytosol] + H+ [cytosol] + Phosphate [cytosol] + Sulfate [cytosol]
   Genes: k141_73_113 or k141_80_67

103. Sulfur diffusion (St)
   Sulfur [extracellular space] <-> Sulfur [cytosol]
   Genes: none (spontaneous)

104. D-tartrate transport (transport mechanism unknown - evidence from biolog data) (TARTR_D_Et)
   D-tartrate [extracellular space] <-> D-tartrate [cytosol]

105. Taurine transport via ABC system (TAURabc), EC 3.6.3.36
   ATP [cytosol] + H2O [cytosol] + Taurine [extracellular space] -> ADP [cytosol] + H+ [cytosol] + Phosphate [cytosol] + Taurine [cytosol]
   Genes: k141_17_94 or k141_27_32

106. Thiamine transport via ABC system (THMabc)
   ATP [cytosol] + H2O [cytosol] + Thiamin [extracellular space] -> ADP [cytosol] + H+ [cytosol] + Phosphate [cytosol] + Thiamin [cytosol]
   Genes: k141_101_7

107. Urate permease (URATEt_1)
   H+ [extracellular space] + Urate [extracellular space] -> H+ [cytosol] + Urate [cytosol]
   Genes: k141_106_121 or k141_74_5

108. Uracil transport in via proton symport (URAt2)
   H+ [extracellular space] + Uracil [extracellular space] -> H+ [cytosol] + Uracil [cytosol]
   Genes: k141_106_121 or k141_74_5

109. L-valine transport via ABC system (VALabc)
   ATP [cytosol] + H2O [cytosol] + L-Valine [extracellular space] -> ADP [cytosol] + H+ [cytosol] + Phosphate [cytosol] + L-Valine [cytosol]
   Genes: k141_23_14 or k141_48_138 or k141_60_107 or k141_73_115

110. Xanthine transport in via proton symport (XANt2)
   H+ [extracellular space] + Xanthine [extracellular space] -> H+ [cytosol] + Xanthine [cytosol]
   Genes: k141_106_121 or k141_74_5

111. Xylotriose ABC transport (XYL3abc)
   ATP [cytosol] + H2O [cytosol] + Xylotriose [extracellular space] -> ADP [cytosol] + H+ [cytosol] + Phosphate [cytosol] + Xylotriose [cytosol]
   Genes: k141_59_30

112. Oligo-xylan ABC transport (XYLANabc)
   ATP [cytosol] + H2O [cytosol] + Xylan (4 backbone units, 1 glcur side chain) [extracellular space] -> ADP [cytosol] + H+ [cytosol] + Phosphate [cytosol] + Xylan (4 backbone units, 1 glcur side chain) [cytosol]
   Genes: k141_59_30

113. Xylobiose ABC transport (XYLBabc)
   ATP [cytosol] + H2O [cytosol] + Xylobiose [extracellular space] -> ADP [cytosol] + H+ [cytosol] + Phosphate [cytosol] + Xylobiose [cytosol]
   Genes: k141_59_30

114. D-xylose transport via ABC system (XYLabc)
   ATP [cytosol] + H2O [cytosol] + D-Xylose [extracellular space] -> ADP [cytosol] + H+ [cytosol] + Phosphate [cytosol] + D-Xylose [cytosol]
   Genes: k141_59_30 or k141_89_84

115. D-xylose transport in via proton symport (XYLt2)
   H+ [extracellular space] + D-Xylose [extracellular space] -> H+ [cytosol] + D-Xylose [cytosol]
   Genes: k141_41_119 or k141_60_74

116. Zinc transport via ABC system (ZNabc), EC 3.6.3.5
   ATP [cytosol] + H2O [cytosol] + Zinc [extracellular space] -> ADP [cytosol] + H+ [cytosol] + Phosphate [cytosol] + Zinc [cytosol]
   Genes: k141_112_3 or k141_41_43 or k141_60_96 or k141_79_9 or (k141_22_150 and k141_79_9)

117. Facilitated diffusion (r0963)
   Folate [extracellular space] -> Folate [cytosol]
   Genes: k141_11_42

118. Acetoin transport via ABC system (ACTNabc)
   R Acetoin [extracellular space] + ATP [cytosol] + H2O [cytosol] -> R Acetoin [cytosol] + ADP [cytosol] + H+ [cytosol] + Phosphate [cytosol]
   Genes: k141_27_24 or (k141_106_113 and k141_11_42)

119. Acetoin efflux  via ABC system (ACTNabc1)
   R Acetoin [cytosol] + ATP [cytosol] + H2O [cytosol] -> R Acetoin [extracellular space] + ADP [cytosol] + H+ [cytosol] + Phosphate [cytosol]
   Genes: k141_106_113 and k141_11_42

120. Cobalt (Co+2) transport via diffusion (extracellular to cytoplasm) (COBALTt5)
   Co2+ [cytosol] <-> Co2+ [extracellular space]
   Genes: k141_130_2 or k141_57_2

121. Cobalt transport via ABC system (COabc)
   ATP [cytosol] + Co2+ [extracellular space] + H2O [cytosol] -> ADP [cytosol] + Co2+ [cytosol] + H+ [cytosol] + Phosphate [cytosol]
   Genes: k141_110_15 or k141_17_94 or k141_23_14 or k141_41_43

122. Copper transport via ABC system (Cuabc), EC 3.6.3.4
   ATP [cytosol] + Copper [extracellular space] + H2O [cytosol] -> ADP [cytosol] + Copper [cytosol] + H+ [cytosol] + Phosphate [cytosol]
   Genes: k141_17_41

123. Copper export via ATPase (Cut1), EC 3.6.3.4
   ATP [cytosol] + Copper [cytosol] + H2O [cytosol] -> ADP [cytosol] + Copper [extracellular space] + H+ [cytosol] + Phosphate [cytosol]
   Genes: k141_17_41

124. LACLt2
   L-Lactate [extracellular space] <-> L-Lactate [cytosol]
   Genes: k141_59_57

125. Malate HNa lactate antiporter (MALt10)
   2 H+ [extracellular space] + L-Lactate [cytosol] + L-Malate [extracellular space] + Sodium [cytosol] -> 2 H+ [cytosol] + L-Lactate [extracellular space] + L-Malate [cytosol] + Sodium [extracellular space]
   Genes: k141_96_26

126. D-methionine transport via ABC system (METDabc)
   ATP [cytosol] + H2O [cytosol] + D-Methionine [extracellular space] -> ADP [cytosol] + H+ [cytosol] + D-Methionine [cytosol] + Phosphate [cytosol]
   Genes: k141_118_8 or k141_130_11 or k141_27_24 or k141_59_135 or (k141_118_7 and k141_60_107)

127. Methionine antiporter (METte)
   H+ [extracellular space] + D-Methionine [cytosol] -> H+ [cytosol] + D-Methionine [extracellular space]
   Genes: k141_11_4

128. Magnesium transport via ABC system (MG2abc), EC 3.6.3.2
   ATP [cytosol] + H2O [cytosol] + Magnesium [extracellular space] -> ADP [cytosol] + H+ [cytosol] + Magnesium [cytosol] + Phosphate [cytosol]
   Genes: k141_130_2 or k141_48_52

129. Magnesium transport in/out via permease (no H+) (MGt5)
   Magnesium [cytosol] <-> Magnesium [extracellular space]
   Genes: k141_130_2 or k141_57_2 or k141_72_42 or k141_74_17

130. Manganese transport via ABC system (MNabc), EC 3.6.3.35
   ATP [cytosol] + H2O [cytosol] + Manganese [extracellular space] -> ADP [cytosol] + H+ [cytosol] + Manganese [cytosol] + Phosphate [cytosol]
   Genes: k141_101_7 or k141_79_9 or (k141_22_150 and k141_79_9)

131. Mn2t
   2 H+ [extracellular space] + Manganese [cytosol] -> 2 H+ [cytosol] + Manganese [extracellular space]
   Genes: k141_102_18

132. Manganese transport in via proton symport (MNt2)
   H+ [extracellular space] + Manganese [extracellular space] -> H+ [cytosol] + Manganese [cytosol]
   Genes: k141_102_18

133. Molybdate transport via ABC system (MOBDabc), EC 3.6.3.29
   ATP [cytosol] + H2O [cytosol] + Molybdate [extracellular space] -> ADP [cytosol] + H+ [cytosol] + Molybdate [cytosol] + Phosphate [cytosol]
   Genes: k141_87_56 or k141_98_21

134. T06232b (MOBDabc_rev), EC 3.6.3.29
   ATP [cytosol] + H2O [cytosol] + Molybdate [cytosol] -> ADP [cytosol] + H+ [cytosol] + Molybdate [extracellular space] + Phosphate [cytosol]
   Genes: k141_87_56

135. Nickel transport via ABC system (NIabc), EC 3.6.3.24
   ATP [cytosol] + H2O [cytosol] + Nickel [extracellular space] -> ADP [cytosol] + H+ [cytosol] + Nickel [cytosol] + Phosphate [cytosol]
   Genes: k141_59_135

136. Nickel transport in/out via permease(noH+) (NIt5)
   Nickel [cytosol] <-> Nickel [extracellular space]
   Genes: k141_57_2

137. D-ribose transport via ABC system (RIBabc), EC 3.6.3.17
   ATP [cytosol] + H2O [cytosol] + D-Ribose [extracellular space] -> ADP [cytosol] + H+ [cytosol] + Phosphate [cytosol] + D-Ribose [cytosol]
   Genes: k141_130_11 or k141_89_84

138. D ribose transport out via ABC system (RIBabc1)
   ATP [cytosol] + H2O [cytosol] + D-Ribose [cytosol] -> ADP [cytosol] + H+ [cytosol] + Phosphate [cytosol] + D-Ribose [extracellular space]
   Genes: k141_130_11